Pathway: Carbon fixation in photosynthetic organisms - Thermosynechococcus sp. TA-1
KEGG pathway they00710
Organism: Thermosynechococcus sp. TA-1 (Prokaryotes > Bacteria > Cyanobacteriota > Thermosynechococcus)
Derived from the reference map by orthology, which does not show that the pathway is active here.
Only part of this genome's gene assignments is listed here.
Class: Metabolism > Energy metabolism

[Reductive pentose phosphate cycle (Calvin cycle) (module M00165, partly present)]
1. CO2 + D-Ribulose 1,5-bisphosphate => 3-Phospho-D-glycerate. D-Ribulose 1,5-bisphosphate + CO2 + H2O <=> 2 3-Phospho-D-glycerate (R00024, EC 4.1.1.39). Catalysed by ribulose-bisphosphate carboxylase small chain: JW907_12010.
2. 3-Phospho-D-glycerate => 3-Phospho-D-glyceroyl phosphate. ATP + 3-Phospho-D-glycerate <=> ADP + 3-Phospho-D-glyceroyl phosphate (R01512, EC 2.7.2.3). Catalysed by phosphoglycerate kinase: JW907_08785.
3. 3-Phospho-D-glyceroyl phosphate => D-Glyceraldehyde 3-phosphate. D-Glyceraldehyde 3-phosphate + Orthophosphate + NAD+ <=> 3-Phospho-D-glyceroyl phosphate + NADH + H+ (R01061, EC 1.2.1.12). Catalysed by glyceraldehyde 3-phosphate dehydrogenase (phosphorylating): gap (JW907_10320).
4. D-Glyceraldehyde 3-phosphate => Glycerone phosphate. Reaction R01015.
5. D-Glyceraldehyde 3-phosphate + Glycerone phosphate => D-Fructose 1,6-bisphosphate. D-Fructose 1,6-bisphosphate <=> Glycerone phosphate + D-Glyceraldehyde 3-phosphate (R01068, EC 4.1.2.13). Catalysed by fructose-bisphosphate aldolase, class II: fba (JW907_03405).
6. D-Fructose 1,6-bisphosphate => D-Fructose 6-phosphate. D-Fructose 1,6-bisphosphate + H2O <=> D-Fructose 6-phosphate + Orthophosphate (R00762, EC 3.1.3.11). Catalysed by fructose-1,6-bisphosphatase I: fbp (JW907_04455); fructose-1,6-bisphosphatase II / sedoheptulose-1,7-bisphosphatase: glpX (JW907_07225).
7. D-Fructose 6-phosphate + D-Glyceraldehyde 3-phosphate <=> D-Erythrose 4-phosphate + D-Xylulose 5-phosphate (R01067, EC 2.2.1.1). Catalysed by transketolase: tkt (JW907_10090).
8. D-Erythrose 4-phosphate + Glycerone phosphate => Sedoheptulose 1,7-bisphosphate. Sedoheptulose 1,7-bisphosphate <=> Glycerone phosphate + D-Erythrose 4-phosphate (R01829, EC 4.1.2.13). Catalysed by fructose-bisphosphate aldolase, class II: fba.
9. From the product of step 7: D-Erythrose 4-phosphate + D-Fructose 6-phosphate => Sedoheptulose 7-phosphate + D-Glyceraldehyde 3-phosphate. Reaction R08575.
10. From the product of step 8: Sedoheptulose 1,7-bisphosphate => Sedoheptulose 7-phosphate. Sedoheptulose 1,7-bisphosphate + H2O <=> Sedoheptulose 7-phosphate + Orthophosphate (R01845, EC 3.1.3.11, 3.1.3.37). Catalysed by fructose-1,6-bisphosphatase II / sedoheptulose-1,7-bisphosphatase: glpX.
11. Sedoheptulose 7-phosphate + D-Glyceraldehyde 3-phosphate <=> D-Ribose 5-phosphate + D-Xylulose 5-phosphate (R01641, EC 2.2.1.1). Catalysed by transketolase: tkt.
12. D-Ribose 5-phosphate <=> D-Ribulose 5-phosphate (R01056, EC 5.3.1.6). Catalysed by ribose 5-phosphate isomerase A: rpiA (JW907_07240).
13. From the product of step 11: D-Xylulose 5-phosphate => D-Ribulose 5-phosphate. Reaction R01529.
14. D-Ribulose 5-phosphate => D-Ribulose 1,5-bisphosphate. Reaction R01523.

[Further reactions]
Phosphoenolpyruvate => Oxaloacetate. Orthophosphate + Oxaloacetate <=> H2O + Phosphoenolpyruvate + CO2 (R00345, EC 4.1.1.31). Catalysed by phosphoenolpyruvate carboxylase: ppc (JW907_06580).
